Pseudomonas_aeruginosa_F30658_SEED_model (liaochen1988/Source_code_for_Pseudomonas_Metabolomics_Paper): genome-scale metabolic model of Pseudomonas aeruginosa
File PA_F30658_GMM.sbml in the GitHub repository liaochen1988/Source_code_for_Pseudomonas_Metabolomics_Paper.

The model has 1549 reactions, 1671 metabolites and 1003 genes. Metabolites by compartment: cytosol_0 1489, extracellular_0 182.
The model file names no subsystems; reactions are grouped by the subsystem or pathway that their identifiers have in BiGG, VMH, KEGG or MetaCyc, so a group may be only a fragment of its pathway.

Subsystems (reactions, genes):
- Reactions with no subsystem: 425, 322
- Transport: 105, 142
- Exchange and demand reactions: 93, 0
- Purine metabolism: 55, 56
- Pyrimidine metabolism: 39, 41
- Arginine and proline metabolism: 35, 48
- Glycine, serine and threonine metabolism: 32, 58
- Porphyrin and chlorophyll metabolism: 30, 21
- Fatty acid biosynthesis: 23, 17
- Valine, leucine and isoleucine degradation: 22, 33
- Glycolysis / Gluconeogenesis: 22, 36
- Cysteine and methionine metabolism: 21, 33
- Fatty acid elongation: 20, 20
- Histidine metabolism: 20, 30
- Glyoxylate and dicarboxylate metabolism: 20, 35
- Phenylalanine, tyrosine and tryptophan biosynthesis: 20, 27
- Alanine, aspartate and glutamate metabolism: 18, 25
- Lipopolysaccharide biosynthesis: 18, 14
- Pyruvate metabolism: 15, 20
- Propanoate metabolism: 14, 19
- Tyrosine metabolism: 14, 17
- Ubiquinone and other terpenoid-quinone biosynthesis: 14, 18
- Pentose phosphate pathway: 14, 19
- Folate biosynthesis: 13, 14
- Vitamin B6 metabolism: 13, 13
- Pantothenate and CoA biosynthesis: 13, 13
- Terpenoid backbone biosynthesis: 13, 8
- Lysine degradation: 12, 12
- Nicotinate and nicotinamide metabolism: 11, 18
- Benzoate degradation: 10, 14
- Fructose and mannose metabolism: 10, 14
- Citrate cycle (TCA cycle): 10, 14
- Tryptophan metabolism: 10, 9
- Amino sugar and nucleotide sugar metabolism: 10, 10
- Biosynthesis of unsaturated fatty acids: 10, 1
- One carbon pool by folate: 10, 7
- beta-Alanine metabolism: 9, 27
- Riboflavin metabolism: 9, 9
- Phenylalanine metabolism: 9, 21
- Glycerophospholipid metabolism: 9, 13
- Valine, leucine and isoleucine biosynthesis: 8, 7
- Lysine biosynthesis: 8, 4
- Glutathione metabolism: 7, 16
- Peptidoglycan biosynthesis: 7, 5
- Pentose and glucuronate interconversions: 7, 13
- Primary bile acid biosynthesis: 7, 10
- Starch and sucrose metabolism: 7, 5
- Aminobenzoate degradation: 7, 9
- Fatty Acid Degradation: 7, 26
- Retinol metabolism: 7, 9
- Naphthalene degradation: 7, 6
- Streptomycin biosynthesis: 6, 7
- Chlorocyclohexane and chlorobenzene degradation: 6, 5
- Thiamine metabolism: 6, 5
- Inositol phosphate metabolism: 6, 11
- Anthocyanin biosynthesis: 6, 1
- Nitrogen metabolism: 5, 5
- Phenylpropanoid biosynthesis: 5, 2
- Taurine and hypotaurine metabolism: 5, 9
- Carbon fixation in photosynthetic organisms: 5, 6
- Geraniol degradation: 4, 6
- D-Glutamine and D-glutamate metabolism: 4, 4
- Sulfur metabolism: 4, 6
- Isoquinoline alkaloid biosynthesis: 4, 2
- Biotin metabolism: 4, 4
- Glycerolipid metabolism: 4, 16
- Limonene and pinene degradation: 3, 2
- Methane metabolism: 3, 4
- alpha-Linolenic acid metabolism: 3, 5
- Phosphonate and phosphinate metabolism: 3, 4
- Zeatin biosynthesis: 3, 2
- Ascorbate and aldarate metabolism: 3, 4
- Steroid biosynthesis: 3, 2
- Galactose metabolism: 3, 4
- Butanoate metabolism: 3, 8
- Polycyclic aromatic hydrocarbon degradation: 3, 2
- Chloroalkane and chloroalkene degradation: 3, 7
- Drug metabolism - cytochrome P450: 3, 5
- Synthesis and degradation of ketone bodies: 3, 4
- Caprolactam degradation: 2, 2
- glycerol-3-phosphate to cytochrome bo oxidase electron transfer: 2, 2
- L-idonate degradation: 2, 1
- Fluorobenzoate degradation: 2, 1
- Carbon fixation pathways in prokaryotes: 2, 5
- Cyanoamino acid metabolism: 2, 5
- catechol degradation to beta-ketoadipate: 2, 2
- Arachidonic acid metabolism: 2, 3
- Ether lipid metabolism: 2, 1
- D-Arginine and D-ornithine metabolism: 2, 3
- superpathway of chorismate metabolism: 2, 3
- Lipid A-core biosynthesis (E. coli K-12): 2, 1
- adenosylcobalamin biosynthesis II (aerobic): 2, 3
- D-Alanine metabolism: 2, 2
- Toluene degradation: 2, 6
- aerobic respiration I (cytochrome c): 2, 6
- long-chain fatty acid activation: 2, 4
- Drug metabolism - other enzymes: 2, 2
- Biosynthesis of siderophore group nonribosomal peptides: 1, 3
- superpathway of purines degradation in plants: 1, 1
- (aminomethyl)phosphonate degradation: 1, 1
- Sphingolipid metabolism: 1, 1
- kievitone detoxification: 1, 2
- anaerobic aromatic compound degradation (Thauera aromatica): 1, 1
- pyruvate fermentation to opines: 1, 1
- Flavonoid biosynthesis: 1, 2
- Monoterpenoid biosynthesis: 1, 1
- fructan biosynthesis: 1, 2
- Steroid hormone biosynthesis: 1, 1
- glycerol degradation I: 1, 1
- citrate lyase activation: 1, 2
- superpathway of phospholipid biosynthesis I (bacteria): 1, 1
- Clavulanic acid biosynthesis: 1, 1
- acetyl-CoA fermentation to butanoate II: 1, 1
- Bisphenol degradation: 1, 1
- Lipoic acid metabolism: 1, 1
- Indole alkaloid biosynthesis: 1, 2
- superoxide radicals degradation: 1, 2
- choline-O-sulfate degradation: 1, 1
- TCA cycle VII (acetate-producers): 1, 2
- Flavone and flavonol biosynthesis: 1, 2
- rubber biosynthesis: 1, 1
- sophoraflavanone G biosynthesis: 1, 1
- formaldehyde oxidation II (glutathione-dependent): 1, 1
- superpathway of phospholipid biosynthesis II (plants): 1, 1
- ATP biosynthesis: 1, 6
- Stilbenoid, diarylheptanoid and gingerol biosynthesis: 1, 1
- Isoflavonoid biosynthesis: 1, 1
- L-carnitine degradation II: 1, 1
- superpathway of methylglyoxal degradation: 1, 2
- acetoin degradation: 1, 3
- L-carnitine degradation I: 1, 1
- Selenocompound metabolism: 1, 1
- Metabolism of xenobiotics by cytochrome P450: 1, 5
- Glycosphingolipid biosynthesis - ganglio series: 1, 1
- pyruvate fermentation to hexanol (engineered): 1, 2
- L-lysine biosynthesis V: 1, 1
- L-valine degradation I: 1, 1
- Sesquiterpenoid and triterpenoid biosynthesis: 1, 1
- Atrazine degradation: 1, 2
- superpathway of cytosolic glycolysis (plants), pyruvate dehydrogenase and TCA cycle: 1, 4
- Styrene degradation: 1, 3
- Polyketide sugar unit biosynthesis: 1, 2
- L-cysteine degradation III: 1, 1
- pentose phosphate pathway (oxidative branch) I: 1, 2
- beta-alanine biosynthesis II: 1, 1
- 2'-deoxymugineic acid phytosiderophore biosynthesis: 1, 2
- superpathway of branched chain amino acid biosynthesis: 1, 0
- superpathway of (Kdo)2-lipid A biosynthesis: 1, 0

Biomass reaction GramNegativeBiomass auto biomass: RNA transcription + 0.00309647 Menaquinone 8 + 0.0472019 L-Tryptophan + 0.00309647 Riboflavin + 0.241799 L-Isoleucine + 0.50987 Glycine + 0.120677 L-Tyrosine + 0.00309647 Ca2+ + 0.00309647 Heme + 0.00309647 FAD + 0.154519 L-Phenylalanine + 0.0761465 L-Cysteine + 0.0792636 L-Histidine + 0.00309647 fe3 + 0.00309647 10-Formyltetrahydrofolate + 0.010648 Diisoheptadecanoylphosphatidylethanolamine + 0.0210668 dGTP + 0.010648 Isoheptadecanoylcardiolipin (B. subtilis) + 0.010648 Dianteisoheptadecanoylphosphatidylglycerol + 0.010648 Phosphatidylglycerol dioctadecanoyl + 0.0250106 core oligosaccharide lipid A + 0.375389 L-Leucine + 0.00309647 Mn2+ + 0.179456 L-Serine + 0.00309647 Putrescine + 0.00309647 CoA + 0.010648 phosphatidylethanolamine dioctadecanoyl + 0.00309647 2-Demethylmenaquinone 8 + 0.00309647 Tetrahydrofolate + 0.00309647 Zn2+ + 0.00309647 NAD + 0.00309647 Cu2+ + 0.00309647 Co2+ + 0.0250106 Peptidoglycan polymer (n subunits) + 0.0210668 dCTP + 0.010648 Stearoylcardiolipin (B. subtilis) + 0.0908319 UTP + 0.00309647 ACP + 0.00309647 Siroheme + 0.00309647 Cl- + 0.00309647 Pyridoxal phosphate + 0.127801 L-Methionine + 0.00309647 S-Adenosyl-L-methionine + 0.219088 L-Glutamine + 0.211073 L-Threonine + 0.135407 GTP + 35.5403 H2O + 0.200831 L-Aspartate + 0.00309647 Sulfate + 0.010648 Dianteisoheptadecanoylphosphatidylethanolamine + 0.0841036 CTP + 0.285438 L-Lysine + 0.0109693 TTP + 0.352233 L-Valine + 0.00309647 GSH + 0.0250106 Bactoprenyl diphosphate + DNA replication + 0.00309647 Mg + 0.00309647 TPP + 40.1102 ATP + Protein biosynthesis + 0.00309647 NADP + 0.010648 Diisoheptadecanoylphosphatidylglycerol + 0.00309647 Fe2+ + 0.00309647 5-Methyltetrahydrofolate + 0.200831 L-Asparagine + 0.00309647 Calomide + 0.246697 L-Arginine + 0.00309647 Ubiquinone-8 + 0.184355 L-Proline + 0.010648 Anteisoheptadecanoylcardiolipin (B. subtilis) + 0.427934 L-Alanine + 0.219088 L-Glutamate + 0.00309647 Spermidine + 0.0109693 dATP + 0.00309647 K+ => 0.48459 PPi + 0.00309647 Cobinamide + 0.00309647 apo-ACP + 0.0250106 Peptidoglycan polymer (n-1 subunits) + Biomass + 40 H+ + 0.00309647 Dimethylbenzimidazole + 39.9969 Phosphate + 40 ADP